Arachidonic acid metabolism in an organism that the file does not name (part 3 of 5)
Subsystem of ecMouseGEM (ecModels, model), a genome-scale metabolic model of an organism that the file does not name. It holds 1328 reactions and 106 genes.

- 6.1728e-07 prot_O55137 + pmet_MA-R01069 => 10,11-epoxy-(4Z,7Z)-hexadecadienoic acid + acetyl-CoA + AMP + 2 H+ + H2O2 + NADH + PPi in the cytosol. (No5), encoded by Acot1.
- 6.1728e-07 prot_Q9QYR9 + pmet_MA-R01069 => 10,11-epoxy-(4Z,7Z)-hexadecadienoic acid + acetyl-CoA + AMP + 2 H+ + H2O2 + NADH + PPi in the cytosol. (No6), encoded by Acot2.
- 6.1728e-07 prot_Q9QYR7 + pmet_MA-R01069 => 10,11-epoxy-(4Z,7Z)-hexadecadienoic acid + acetyl-CoA + AMP + 2 H+ + H2O2 + NADH + PPi in the cytosol. (No7), encoded by Acot3.
- 6.1728e-07 prot_Q8BWN8 + pmet_MA-R01069 => 10,11-epoxy-(4Z,7Z)-hexadecadienoic acid + acetyl-CoA + AMP + 2 H+ + H2O2 + NADH + PPi in the cytosol. (No8), encoded by Acot4.
- 6.1728e-07 prot_Q91V12 + pmet_MA-R01069 => 10,11-epoxy-(4Z,7Z)-hexadecadienoic acid + acetyl-CoA + AMP + 2 H+ + H2O2 + NADH + PPi in the cytosol. (No9), encoded by Acot7.
- 6.1728e-07 prot_P58137 + pmet_MA-R01069 => 10,11-epoxy-(4Z,7Z)-hexadecadienoic acid + acetyl-CoA + AMP + 2 H+ + H2O2 + NADH + PPi in the cytosol. (No10), encoded by Acot8.
- 8.0051e-05 prot_Q9R0H0 + pmet_MA-R01069 => 10,11-epoxy-(4Z,7Z)-hexadecadienoic acid + acetyl-CoA + AMP + 2 H+ + H2O2 + NADH + PPi in the cytosol. (No11), encoded by Acox1.
- 8.0051e-05 prot_Q9EPL9 + pmet_MA-R01069 => 10,11-epoxy-(4Z,7Z)-hexadecadienoic acid + acetyl-CoA + AMP + 2 H+ + H2O2 + NADH + PPi in the cytosol. (No12), encoded by Acox3.
- 4.6296e-05 prot_Q8VCW8 + pmet_MA-R01069 => 10,11-epoxy-(4Z,7Z)-hexadecadienoic acid + acetyl-CoA + AMP + 2 H+ + H2O2 + NADH + PPi in the cytosol. (No13), encoded by Acsf2.
- 4.6296e-05 prot_Q3URE1 + pmet_MA-R01069 => 10,11-epoxy-(4Z,7Z)-hexadecadienoic acid + acetyl-CoA + AMP + 2 H+ + H2O2 + NADH + PPi in the cytosol. (No14), encoded by Acsf3.
- 4.5612e-06 prot_O09174 + pmet_MA-R01069 => 10,11-epoxy-(4Z,7Z)-hexadecadienoic acid + acetyl-CoA + AMP + 2 H+ + H2O2 + NADH + PPi in the cytosol. (No15), encoded by Amacr.
- 6.1728e-07 prot_Q91X34 + pmet_MA-R01069 => 10,11-epoxy-(4Z,7Z)-hexadecadienoic acid + acetyl-CoA + AMP + 2 H+ + H2O2 + NADH + PPi in the cytosol. (No16), encoded by Baat.
- 4.9017e-08 prot_Q8BH95 + pmet_MA-R01069 => 10,11-epoxy-(4Z,7Z)-hexadecadienoic acid + acetyl-CoA + AMP + 2 H+ + H2O2 + NADH + PPi in the cytosol. (No17), encoded by Echs1.
- 1.5288e-07 prot_Q61425 + pmet_MA-R01069 => 10,11-epoxy-(4Z,7Z)-hexadecadienoic acid + acetyl-CoA + AMP + 2 H+ + H2O2 + NADH + PPi in the cytosol. (No18), encoded by Hadh.
- 4.9017e-08 prot_Q8BMS1 + pmet_MA-R01069 => 10,11-epoxy-(4Z,7Z)-hexadecadienoic acid + acetyl-CoA + AMP + 2 H+ + H2O2 + NADH + PPi in the cytosol. (No19), encoded by Hadha.
- 1.8769e-05 prot_Q99JY0 + pmet_MA-R01069 => 10,11-epoxy-(4Z,7Z)-hexadecadienoic acid + acetyl-CoA + AMP + 2 H+ + H2O2 + NADH + PPi in the cytosol. (No20), encoded by Hadhb.
- 1.5288e-07 prot_O08756 + pmet_MA-R01069 => 10,11-epoxy-(4Z,7Z)-hexadecadienoic acid + acetyl-CoA + AMP + 2 H+ + H2O2 + NADH + PPi in the cytosol. (No21), encoded by Hsd17b10.
- 1.4172e-06 prot_P51660 + pmet_MA-R01069 => 10,11-epoxy-(4Z,7Z)-hexadecadienoic acid + acetyl-CoA + AMP + 2 H+ + H2O2 + NADH + PPi in the cytosol. (No22), encoded by Hsd17b4.
- 4.6296e-05 prot_Q60714 + pmet_MA-R01069 => 10,11-epoxy-(4Z,7Z)-hexadecadienoic acid + acetyl-CoA + AMP + 2 H+ + H2O2 + NADH + PPi in the cytosol. (No23), encoded by Slc27a1.
- 4.6296e-05 prot_O35488 + pmet_MA-R01069 => 10,11-epoxy-(4Z,7Z)-hexadecadienoic acid + acetyl-CoA + AMP + 2 H+ + H2O2 + NADH + PPi in the cytosol. (No24), encoded by Slc27a2.
- 4.6296e-05 prot_O88561 + pmet_MA-R01069 => 10,11-epoxy-(4Z,7Z)-hexadecadienoic acid + acetyl-CoA + AMP + 2 H+ + H2O2 + NADH + PPi in the cytosol. (No25), encoded by Slc27a3.
- 4.6296e-05 prot_Q91VE0 + pmet_MA-R01069 => 10,11-epoxy-(4Z,7Z)-hexadecadienoic acid + acetyl-CoA + AMP + 2 H+ + H2O2 + NADH + PPi in the cytosol. (No26), encoded by Slc27a4.
- 1.8769e-05 prot_Q921H8 + pmet_MA-R01068 => 12,13-epoxy-(6Z,9Z)-octadecadienoic acid + acetyl-CoA + AMP + H2O2 + NADH + PPi in the cytosol. (No2), encoded by Acaa1a.
- 1.8769e-05 prot_Q8VCH0 + pmet_MA-R01068 => 12,13-epoxy-(6Z,9Z)-octadecadienoic acid + acetyl-CoA + AMP + H2O2 + NADH + PPi in the cytosol. (No3), encoded by Acaa1b.
- 6.1728e-07 prot_Q8BWT1 + pmet_MA-R01068 => 12,13-epoxy-(6Z,9Z)-octadecadienoic acid + acetyl-CoA + AMP + H2O2 + NADH + PPi in the cytosol. (No4), encoded by Acaa2.
- 6.1728e-07 prot_O55137 + pmet_MA-R01068 => 12,13-epoxy-(6Z,9Z)-octadecadienoic acid + acetyl-CoA + AMP + H2O2 + NADH + PPi in the cytosol. (No5), encoded by Acot1.
- 6.1728e-07 prot_Q9QYR9 + pmet_MA-R01068 => 12,13-epoxy-(6Z,9Z)-octadecadienoic acid + acetyl-CoA + AMP + H2O2 + NADH + PPi in the cytosol. (No6), encoded by Acot2.
- 6.1728e-07 prot_Q9QYR7 + pmet_MA-R01068 => 12,13-epoxy-(6Z,9Z)-octadecadienoic acid + acetyl-CoA + AMP + H2O2 + NADH + PPi in the cytosol. (No7), encoded by Acot3.
- 6.1728e-07 prot_Q8BWN8 + pmet_MA-R01068 => 12,13-epoxy-(6Z,9Z)-octadecadienoic acid + acetyl-CoA + AMP + H2O2 + NADH + PPi in the cytosol. (No8), encoded by Acot4.
- 6.1728e-07 prot_Q91V12 + pmet_MA-R01068 => 12,13-epoxy-(6Z,9Z)-octadecadienoic acid + acetyl-CoA + AMP + H2O2 + NADH + PPi in the cytosol. (No9), encoded by Acot7.
- 6.1728e-07 prot_P58137 + pmet_MA-R01068 => 12,13-epoxy-(6Z,9Z)-octadecadienoic acid + acetyl-CoA + AMP + H2O2 + NADH + PPi in the cytosol. (No10), encoded by Acot8.
- 8.0051e-05 prot_Q9R0H0 + pmet_MA-R01068 => 12,13-epoxy-(6Z,9Z)-octadecadienoic acid + acetyl-CoA + AMP + H2O2 + NADH + PPi in the cytosol. (No11), encoded by Acox1.
- 8.0051e-05 prot_Q9EPL9 + pmet_MA-R01068 => 12,13-epoxy-(6Z,9Z)-octadecadienoic acid + acetyl-CoA + AMP + H2O2 + NADH + PPi in the cytosol. (No12), encoded by Acox3.
- 4.6296e-05 prot_Q8VCW8 + pmet_MA-R01068 => 12,13-epoxy-(6Z,9Z)-octadecadienoic acid + acetyl-CoA + AMP + H2O2 + NADH + PPi in the cytosol. (No13), encoded by Acsf2.
- 4.6296e-05 prot_Q3URE1 + pmet_MA-R01068 => 12,13-epoxy-(6Z,9Z)-octadecadienoic acid + acetyl-CoA + AMP + H2O2 + NADH + PPi in the cytosol. (No14), encoded by Acsf3.
- 4.5612e-06 prot_O09174 + pmet_MA-R01068 => 12,13-epoxy-(6Z,9Z)-octadecadienoic acid + acetyl-CoA + AMP + H2O2 + NADH + PPi in the cytosol. (No15), encoded by Amacr.
- 6.1728e-07 prot_Q91X34 + pmet_MA-R01068 => 12,13-epoxy-(6Z,9Z)-octadecadienoic acid + acetyl-CoA + AMP + H2O2 + NADH + PPi in the cytosol. (No16), encoded by Baat.
- 4.9017e-08 prot_Q8BH95 + pmet_MA-R01068 => 12,13-epoxy-(6Z,9Z)-octadecadienoic acid + acetyl-CoA + AMP + H2O2 + NADH + PPi in the cytosol. (No17), encoded by Echs1.
- 1.5288e-07 prot_Q61425 + pmet_MA-R01068 => 12,13-epoxy-(6Z,9Z)-octadecadienoic acid + acetyl-CoA + AMP + H2O2 + NADH + PPi in the cytosol. (No18), encoded by Hadh.
- 4.9017e-08 prot_Q8BMS1 + pmet_MA-R01068 => 12,13-epoxy-(6Z,9Z)-octadecadienoic acid + acetyl-CoA + AMP + H2O2 + NADH + PPi in the cytosol. (No19), encoded by Hadha.
- 1.8769e-05 prot_Q99JY0 + pmet_MA-R01068 => 12,13-epoxy-(6Z,9Z)-octadecadienoic acid + acetyl-CoA + AMP + H2O2 + NADH + PPi in the cytosol. (No20), encoded by Hadhb.
- 1.5288e-07 prot_O08756 + pmet_MA-R01068 => 12,13-epoxy-(6Z,9Z)-octadecadienoic acid + acetyl-CoA + AMP + H2O2 + NADH + PPi in the cytosol. (No21), encoded by Hsd17b10.
- 1.4172e-06 prot_P51660 + pmet_MA-R01068 => 12,13-epoxy-(6Z,9Z)-octadecadienoic acid + acetyl-CoA + AMP + H2O2 + NADH + PPi in the cytosol. (No22), encoded by Hsd17b4.
- 4.6296e-05 prot_Q60714 + pmet_MA-R01068 => 12,13-epoxy-(6Z,9Z)-octadecadienoic acid + acetyl-CoA + AMP + H2O2 + NADH + PPi in the cytosol. (No23), encoded by Slc27a1.
- 4.6296e-05 prot_O35488 + pmet_MA-R01068 => 12,13-epoxy-(6Z,9Z)-octadecadienoic acid + acetyl-CoA + AMP + H2O2 + NADH + PPi in the cytosol. (No24), encoded by Slc27a2.
- 4.6296e-05 prot_O88561 + pmet_MA-R01068 => 12,13-epoxy-(6Z,9Z)-octadecadienoic acid + acetyl-CoA + AMP + H2O2 + NADH + PPi in the cytosol. (No25), encoded by Slc27a3.
- 4.6296e-05 prot_Q91VE0 + pmet_MA-R01068 => 12,13-epoxy-(6Z,9Z)-octadecadienoic acid + acetyl-CoA + AMP + H2O2 + NADH + PPi in the cytosol. (No26), encoded by Slc27a4.
- 0.00010808 prot_P00184 + pmet_MA-R00954 => 14,15-EET + H2O + NADP+ in the cytosol. (No2), encoded by Cyp1a1.
- 0.00010808 prot_P00186 + pmet_MA-R00954 => 14,15-EET + H2O + NADP+ in the cytosol. (No3), encoded by Cyp1a2.
- 0.00010808 prot_Q64429 + pmet_MA-R00954 => 14,15-EET + H2O + NADP+ in the cytosol. (No4), encoded by Cyp1b1.
- 0.00010808 prot_P15392 + pmet_MA-R00954 => 14,15-EET + H2O + NADP+ in the cytosol. (No5), encoded by Cyp2a4.
- 0.00010808 prot_O55071 + pmet_MA-R00954 => 14,15-EET + H2O + NADP+ in the cytosol. (No6), encoded by Cyp2b19.
- 0.00010808 prot_P12790 + pmet_MA-R00954 => 14,15-EET + H2O + NADP+ in the cytosol. (No7), encoded by Cyp2b9.
- 0.00010808 prot_Q64458 + pmet_MA-R00954 => 14,15-EET + H2O + NADP+ in the cytosol. (No8), encoded by Cyp2c29.
- 0.00010808 prot_P56655 + pmet_MA-R00954 => 14,15-EET + H2O + NADP+ in the cytosol. (No9), encoded by Cyp2c38.
- 0.00010808 prot_P56656 + pmet_MA-R00954 => 14,15-EET + H2O + NADP+ in the cytosol. (No10), encoded by Cyp2c39.
- 0.00010808 prot_Q9D816 + pmet_MA-R00954 => 14,15-EET + H2O + NADP+ in the cytosol. (No11), encoded by Cyp2c55.
- 1.177e-05 prot_Q05421 + pmet_MA-R00954 => 14,15-EET + H2O + NADP+ in the cytosol. (No12), no gene assigned.
- 0.00010808 prot_P33267 + pmet_MA-R00954 => 14,15-EET + H2O + NADP+ in the cytosol. (No13), no gene assigned.
- 0.00010808 prot_O54750 + pmet_MA-R00954 => 14,15-EET + H2O + NADP+ in the cytosol. (No14), no gene assigned.
- 4.6764e-06 prot_Q9DBX6 + pmet_MA-R00954 => 14,15-EET + H2O + NADP+ in the cytosol. (No15), encoded by Cyp2e1.
- 0.00010808 prot_Q9CX98 + pmet_MA-R00954 => 14,15-EET + H2O + NADP+ in the cytosol. (No16), encoded by Cyp2f2.
- 0.00010808 prot_Q64464 + pmet_MA-R00954 => 14,15-EET + H2O + NADP+ in the cytosol. (No17), encoded by Cyp2j6.
- 0.00010808 prot_O09158 + pmet_MA-R00954 => 14,15-EET + H2O + NADP+ in the cytosol. (No18), no gene assigned.
- 0.00010808 prot_Q64462 + pmet_MA-R00954 => 14,15-EET + H2O + NADP+ in the cytosol. (No19), encoded by Cyp2s1.
- 0.00010808 prot_Q9EP75 + pmet_MA-R00954 => 14,15-EET + H2O + NADP+ in the cytosol. (No20), encoded by Cyp2u1.
- 0.00010808 prot_Q6A152 + pmet_MA-R00954 => 14,15-EET + H2O + NADP+ in the cytosol. (No21), encoded by Cyp3a13.
- arachidonate + FADH2 + O2 => pmet_MA-R00955 in the cytosol. (arm), encoded by Cyp19a1 or Cyp1a1 or Cyp1a2 or Cyp1b1 or Cyp2a4 or Cyp2b13 or Cyp2b19 or Cyp2b9 or Cyp2c29 or Cyp2c38 or Cyp2c39 or Cyp2c55 or Cyp2c65 or Cyp2c66 or Cyp2d22 or Cyp2e1 or Cyp2f2 or Cyp2j6 or Cyp2j9 or Cyp2s1 or Cyp2u1 or Cyp3a13 or Cyp3a25 or Cyp3a57 or Cyp3a59 or Cyp4b1 or Cyp4f14 or Cyp4x1.
- 2.1701e-06 prot_P28649 + pmet_MA-R00955 => 14,15-EET + FAD + H2O in the cytosol. (No1), encoded by Cyp19a1.
- 2.9551e-10 prot_P00184 + pmet_MA-R00955 => 14,15-EET + FAD + H2O in the cytosol. (No2), encoded by Cyp1a1.
- 2.9551e-10 prot_P00186 + pmet_MA-R00955 => 14,15-EET + FAD + H2O in the cytosol. (No3), encoded by Cyp1a2.
- 2.9551e-10 prot_Q64429 + pmet_MA-R00955 => 14,15-EET + FAD + H2O in the cytosol. (No4), encoded by Cyp1b1.
- 2.1701e-06 prot_P15392 + pmet_MA-R00955 => 14,15-EET + FAD + H2O in the cytosol. (No5), encoded by Cyp2a4.
- 2.1701e-06 prot_O55071 + pmet_MA-R00955 => 14,15-EET + FAD + H2O in the cytosol. (No6), encoded by Cyp2b19.
- 2.1701e-06 prot_P12790 + pmet_MA-R00955 => 14,15-EET + FAD + H2O in the cytosol. (No7), encoded by Cyp2b9.
- 2.1701e-06 prot_Q64458 + pmet_MA-R00955 => 14,15-EET + FAD + H2O in the cytosol. (No8), encoded by Cyp2c29.
- 2.1701e-06 prot_P56655 + pmet_MA-R00955 => 14,15-EET + FAD + H2O in the cytosol. (No9), encoded by Cyp2c38.
- 2.1701e-06 prot_P56656 + pmet_MA-R00955 => 14,15-EET + FAD + H2O in the cytosol. (No10), encoded by Cyp2c39.
- 2.1701e-06 prot_Q9D816 + pmet_MA-R00955 => 14,15-EET + FAD + H2O in the cytosol. (No11), encoded by Cyp2c55.
- 2.9394e-05 prot_Q05421 + pmet_MA-R00955 => 14,15-EET + FAD + H2O in the cytosol. (No12), no gene assigned.
- 2.1701e-06 prot_P33267 + pmet_MA-R00955 => 14,15-EET + FAD + H2O in the cytosol. (No13), no gene assigned.
- 2.1701e-06 prot_O54750 + pmet_MA-R00955 => 14,15-EET + FAD + H2O in the cytosol. (No14), no gene assigned.
- 2.1701e-06 prot_Q9DBX6 + pmet_MA-R00955 => 14,15-EET + FAD + H2O in the cytosol. (No15), encoded by Cyp2e1.
- 2.1701e-06 prot_Q9CX98 + pmet_MA-R00955 => 14,15-EET + FAD + H2O in the cytosol. (No16), encoded by Cyp2f2.
- 2.1701e-06 prot_Q64464 + pmet_MA-R00955 => 14,15-EET + FAD + H2O in the cytosol. (No17), encoded by Cyp2j6.
- 2.1701e-06 prot_O09158 + pmet_MA-R00955 => 14,15-EET + FAD + H2O in the cytosol. (No18), no gene assigned.
- 2.1701e-06 prot_Q64462 + pmet_MA-R00955 => 14,15-EET + FAD + H2O in the cytosol. (No19), encoded by Cyp2s1.
- 2.1701e-06 prot_Q9EP75 + pmet_MA-R00955 => 14,15-EET + FAD + H2O in the cytosol. (No20), encoded by Cyp2u1.
- 2.1701e-06 prot_Q6A152 + pmet_MA-R00955 => 14,15-EET + FAD + H2O in the cytosol. (No21), encoded by Cyp3a13.
- arachidonate + FADH2 + O2 => pmet_MA-R00956 in the endoplasmic reticulum. (arm), encoded by Cyp19a1 or Cyp1a1 or Cyp1a2 or Cyp1b1 or Cyp2a4 or Cyp2b13 or Cyp2b19 or Cyp2b9 or Cyp2c29 or Cyp2c38 or Cyp2c39 or Cyp2c55 or Cyp2c65 or Cyp2c66 or Cyp2d22 or Cyp2e1 or Cyp2f2 or Cyp2j6 or Cyp2j9 or Cyp2s1 or Cyp2u1 or Cyp3a13 or Cyp3a25 or Cyp3a57 or Cyp3a59 or Cyp4b1 or Cyp4f14 or Cyp4x1.
- 2.1701e-06 prot_P28649 [cytosol] + pmet_MA-R00956 [endoplasmic reticulum] => 14,15-EET [endoplasmic reticulum] + FAD [endoplasmic reticulum] + H2O [endoplasmic reticulum]. (No1), encoded by Cyp19a1.
- 2.9551e-10 prot_P00184 [cytosol] + pmet_MA-R00956 [endoplasmic reticulum] => 14,15-EET [endoplasmic reticulum] + FAD [endoplasmic reticulum] + H2O [endoplasmic reticulum]. (No2), encoded by Cyp1a1.
- 2.9551e-10 prot_P00186 [cytosol] + pmet_MA-R00956 [endoplasmic reticulum] => 14,15-EET [endoplasmic reticulum] + FAD [endoplasmic reticulum] + H2O [endoplasmic reticulum]. (No3), encoded by Cyp1a2.
- 2.9551e-10 prot_Q64429 [cytosol] + pmet_MA-R00956 [endoplasmic reticulum] => 14,15-EET [endoplasmic reticulum] + FAD [endoplasmic reticulum] + H2O [endoplasmic reticulum]. (No4), encoded by Cyp1b1.
- 2.1701e-06 prot_P15392 [cytosol] + pmet_MA-R00956 [endoplasmic reticulum] => 14,15-EET [endoplasmic reticulum] + FAD [endoplasmic reticulum] + H2O [endoplasmic reticulum]. (No5), encoded by Cyp2a4.
- 2.1701e-06 prot_O55071 [cytosol] + pmet_MA-R00956 [endoplasmic reticulum] => 14,15-EET [endoplasmic reticulum] + FAD [endoplasmic reticulum] + H2O [endoplasmic reticulum]. (No6), encoded by Cyp2b19.
- 2.1701e-06 prot_P12790 [cytosol] + pmet_MA-R00956 [endoplasmic reticulum] => 14,15-EET [endoplasmic reticulum] + FAD [endoplasmic reticulum] + H2O [endoplasmic reticulum]. (No7), encoded by Cyp2b9.
- 2.1701e-06 prot_Q64458 [cytosol] + pmet_MA-R00956 [endoplasmic reticulum] => 14,15-EET [endoplasmic reticulum] + FAD [endoplasmic reticulum] + H2O [endoplasmic reticulum]. (No8), encoded by Cyp2c29.
- 2.1701e-06 prot_P56655 [cytosol] + pmet_MA-R00956 [endoplasmic reticulum] => 14,15-EET [endoplasmic reticulum] + FAD [endoplasmic reticulum] + H2O [endoplasmic reticulum]. (No9), encoded by Cyp2c38.
- 2.1701e-06 prot_P56656 [cytosol] + pmet_MA-R00956 [endoplasmic reticulum] => 14,15-EET [endoplasmic reticulum] + FAD [endoplasmic reticulum] + H2O [endoplasmic reticulum]. (No10), encoded by Cyp2c39.
- 2.1701e-06 prot_Q9D816 [cytosol] + pmet_MA-R00956 [endoplasmic reticulum] => 14,15-EET [endoplasmic reticulum] + FAD [endoplasmic reticulum] + H2O [endoplasmic reticulum]. (No11), encoded by Cyp2c55.
- 2.9394e-05 prot_Q05421 [cytosol] + pmet_MA-R00956 [endoplasmic reticulum] => 14,15-EET [endoplasmic reticulum] + FAD [endoplasmic reticulum] + H2O [endoplasmic reticulum]. (No12), no gene assigned.
- 2.1701e-06 prot_P33267 [cytosol] + pmet_MA-R00956 [endoplasmic reticulum] => 14,15-EET [endoplasmic reticulum] + FAD [endoplasmic reticulum] + H2O [endoplasmic reticulum]. (No13), no gene assigned.
- 2.1701e-06 prot_O54750 [cytosol] + pmet_MA-R00956 [endoplasmic reticulum] => 14,15-EET [endoplasmic reticulum] + FAD [endoplasmic reticulum] + H2O [endoplasmic reticulum]. (No14), no gene assigned.
- 2.1701e-06 prot_Q9DBX6 [cytosol] + pmet_MA-R00956 [endoplasmic reticulum] => 14,15-EET [endoplasmic reticulum] + FAD [endoplasmic reticulum] + H2O [endoplasmic reticulum]. (No15), encoded by Cyp2e1.
- 2.1701e-06 prot_Q9CX98 [cytosol] + pmet_MA-R00956 [endoplasmic reticulum] => 14,15-EET [endoplasmic reticulum] + FAD [endoplasmic reticulum] + H2O [endoplasmic reticulum]. (No16), encoded by Cyp2f2.
- 2.1701e-06 prot_Q64464 [cytosol] + pmet_MA-R00956 [endoplasmic reticulum] => 14,15-EET [endoplasmic reticulum] + FAD [endoplasmic reticulum] + H2O [endoplasmic reticulum]. (No17), encoded by Cyp2j6.
- 2.1701e-06 prot_O09158 [cytosol] + pmet_MA-R00956 [endoplasmic reticulum] => 14,15-EET [endoplasmic reticulum] + FAD [endoplasmic reticulum] + H2O [endoplasmic reticulum]. (No18), no gene assigned.
- 2.1701e-06 prot_Q64462 [cytosol] + pmet_MA-R00956 [endoplasmic reticulum] => 14,15-EET [endoplasmic reticulum] + FAD [endoplasmic reticulum] + H2O [endoplasmic reticulum]. (No19), encoded by Cyp2s1.
- 2.1701e-06 prot_Q9EP75 [cytosol] + pmet_MA-R00956 [endoplasmic reticulum] => 14,15-EET [endoplasmic reticulum] + FAD [endoplasmic reticulum] + H2O [endoplasmic reticulum]. (No20), encoded by Cyp2u1.
- 2.1701e-06 prot_Q6A152 [cytosol] + pmet_MA-R00956 [endoplasmic reticulum] => 14,15-EET [endoplasmic reticulum] + FAD [endoplasmic reticulum] + H2O [endoplasmic reticulum]. (No21), encoded by Cyp3a13.
- arachidonate + O2 + 6.0386e-06 prot_P48999 => 5(S)-HPETE in the cytosol. (No1), encoded by Alox5.
- 5(S)-HPETE + 1.6534e-05 prot_P48999 => H2O + leukotriene A4 in the cytosol. (No1), encoded by Alox5.
- 5(S)-HPETE + 2 GSH => pmet_MA-R00960 in the cytosol. (arm), encoded by Gpx1 or Gpx2 or Gpx3 or Gpx4 or Gpx5 or Gpx6 or Gpx7 or Gpx8 or Prdx6.
- 1.3607e-06 prot_P11352 + pmet_MA-R00960 => 5(S)-HETE + GSSG + H2O in the cytosol. (No1), encoded by Gpx1.
- 5(S)-HETE + 2 H+ + O2 + 2.0276e-05 prot_P39655 => H2O + leukotriene B4 in the cytosol. (No1), encoded by Alox12.
- H+ + leukotriene B4 + NADPH + O2 => 5,12,20-TriHETE + H2O + NADP+ in the cytosol. Leukotriene-B4 20-Monooxygenase (EC 1.14.13.30), no gene assigned.
- leukotriene B4 + NADP+ => pmet_MA-R03886 in the cytosol. Carbonyl Reductase (NADPH) (arm), encoded by Cbr1 or Cbr3.
- 1.1292e-06 prot_P48758 + pmet_MA-R03886 => 5-oxo-12-HETE + H+ + NADPH in the cytosol. Carbonyl Reductase (NADPH) (No1), encoded by Cbr1.
- 5-oxo-12-HETE => 5-oxo-6-trans-LTB4 in the cytosol. MA-R00979, no gene assigned.
- 5-oxo-6-trans-LTB4 => 5-oxo-12-HETE in the cytosol. (reversible), no gene assigned.
- 5-oxo-12-HETE + H+ + NADPH => pmet_MA-R00980_REV in the cytosol. (reversible) (arm), encoded by Cbr1 or Cbr3 or Dhrs4.
- 1.5518e-06 prot_P48758 + pmet_MA-R00980_REV => 5,12-DiHETE + NADP+ in the cytosol. (reversible) (No1), encoded by Cbr1.
- 5,12-DiHETE + NADP+ => pmet_MA-R00980 in the cytosol. (arm), encoded by Cbr1 or Cbr3 or Dhrs4.
- 1.1292e-06 prot_P48758 + pmet_MA-R00980 => 5-oxo-12-HETE + H+ + NADPH in the cytosol. (No1), encoded by Cbr1.
- 5-oxo-12-HETE + H+ + NADPH => pmet_MA-R03886_REV in the cytosol. Carbonyl Reductase (NADPH) (reversible) (arm), encoded by Cbr1 or Cbr3.
- 1.5518e-06 prot_P48758 + pmet_MA-R03886_REV => leukotriene B4 + NADP+ in the cytosol. Carbonyl Reductase (NADPH) (reversible) (No1), encoded by Cbr1.
- 1.5518e-06 prot_Q8K354 + pmet_MA-R03886_REV => leukotriene B4 + NADP+ in the cytosol. Carbonyl Reductase (NADPH) (reversible) (No2), encoded by Cbr3.
- 1.1292e-06 prot_Q8K354 + pmet_MA-R00980 => 5-oxo-12-HETE + H+ + NADPH in the cytosol. (No2), encoded by Cbr3.
- 1.1292e-06 prot_Q99LB2 + pmet_MA-R00980 => 5-oxo-12-HETE + H+ + NADPH in the cytosol. (No3), encoded by Dhrs4.
- 5,12-DiHETE + H+ + NADPH + O2 => pmet_MA-R00981 in the cytosol. (arm), encoded by Cyp4f14 or Cyp4f18 or Cyp4f39.
- 0.00010808 prot_Q9EP75 + pmet_MA-R00981 => 5,12,20-TriHETE + H2O + NADP+ in the cytosol. (No1), encoded by Cyp4f14.
- 0.00010808 prot_Q99N16 + pmet_MA-R00981 => 5,12,20-TriHETE + H2O + NADP+ in the cytosol. (No2), encoded by Cyp4f18.
- 1.5518e-06 prot_Q8K354 + pmet_MA-R00980_REV => 5,12-DiHETE + NADP+ in the cytosol. (reversible) (No2), encoded by Cbr3.
- 1.5518e-06 prot_Q99LB2 + pmet_MA-R00980_REV => 5,12-DiHETE + NADP+ in the cytosol. (reversible) (No3), encoded by Dhrs4.
- 1.1292e-06 prot_Q8K354 + pmet_MA-R03886 => 5-oxo-12-HETE + H+ + NADPH in the cytosol. Carbonyl Reductase (NADPH) (No2), encoded by Cbr3.
- 5(S)-HETE + H+ + NADPH + O2 => pmet_MA-R00969 in the cytosol. (arm), encoded by Cyp4f14 or Cyp4f18 or Cyp4f39.
- 0.00010808 prot_Q9EP75 + pmet_MA-R00969 => 20-hydroxy-5S-HETE + H2O + NADP+ in the cytosol. (No1), encoded by Cyp4f14.
- 0.00010808 prot_Q99N16 + pmet_MA-R00969 => 20-hydroxy-5S-HETE + H2O + NADP+ in the cytosol. (No2), encoded by Cyp4f18.
- 5(S)-HETE + 2 H+ + O2 + 2.0276e-05 prot_P48999 => 5,15-DiHETE + H2O in the cytosol. (No1), encoded by Alox5.
- 5(S)-HETE + NADP+ => pmet_MA-R00973 in the cytosol. (arm), encoded by Cbr1 or Cbr3 or Dhrs4.
- 1.1292e-06 prot_P48758 + pmet_MA-R00973 => 5-oxo-ETE + H+ + NADPH in the cytosol. (No1), encoded by Cbr1.
- 5-oxo-ETE + 2 H+ + O2 + 2.0276e-05 prot_P39655 => 5-oxo-12-HETE + H2O in the cytosol. (No1), encoded by Alox12.
- 2 5-oxo-ETE + O2 + 2.0276e-05 prot_P39655 => 2 5-oxo-12-HETE in the cytosol. Arachidonate 12-Lipoxygenase (No1), encoded by Alox12.
- 5-oxo-ETE + H+ + NADPH => pmet_MA-R00973_REV in the cytosol. (reversible) (arm), encoded by Cbr1 or Cbr3 or Dhrs4.
- 1.5518e-06 prot_P48758 + pmet_MA-R00973_REV => 5(S)-HETE + NADP+ in the cytosol. (reversible) (No1), encoded by Cbr1.
- 1.5518e-06 prot_Q8K354 + pmet_MA-R00973_REV => 5(S)-HETE + NADP+ in the cytosol. (reversible) (No2), encoded by Cbr3.
- 1.5518e-06 prot_Q99LB2 + pmet_MA-R00973_REV => 5(S)-HETE + NADP+ in the cytosol. (reversible) (No3), encoded by Dhrs4.
- 1.1292e-06 prot_Q8K354 + pmet_MA-R00973 => 5-oxo-ETE + H+ + NADPH in the cytosol. (No2), encoded by Cbr3.
- 1.1292e-06 prot_Q99LB2 + pmet_MA-R00973 => 5-oxo-ETE + H+ + NADPH in the cytosol. (No3), encoded by Dhrs4.
- 15(S)-HETE + GSSG + H2O => pmet_MA-R00988 in the cytosol. (arm), encoded by Gpx1 or Gpx2 or Gpx3 or Gpx4 or Gpx5 or Gpx6 or Gpx7 or Gpx8 or Prdx6.
- 4.1459e-07 prot_P11352 + pmet_MA-R00988 => 15(S)-HPETE + 2 GSH in the cytosol. (No1), encoded by Gpx1.
- 15(S)-HPETE => pmet_MA-R00991 in the cytosol. (arm), encoded by Cyp19a1 or Cyp1a1 or Cyp1a2 or Cyp1b1 or Cyp2a4 or Cyp2b13 or Cyp2b19 or Cyp2b9 or Cyp2c29 or Cyp2c38 or Cyp2c39 or Cyp2c55 or Cyp2c65 or Cyp2c66 or Cyp2d22 or Cyp2e1 or Cyp2f2 or Cyp2j6 or Cyp2j9 or Cyp2s1 or Cyp2u1 or Cyp3a13 or Cyp3a25 or Cyp3a57 or Cyp3a59 or Cyp4b1 or Cyp4f14 or Cyp4x1.
- 2.1701e-06 prot_P28649 + pmet_MA-R00991 => 15H-11,12-EETA in the cytosol. (No1), encoded by Cyp19a1.
- 15H-11,12-EETA => pmet_MA-R00991_REV in the cytosol. (reversible) (arm), encoded by Cyp19a1 or Cyp1a1 or Cyp1a2 or Cyp1b1 or Cyp2a4 or Cyp2b13 or Cyp2b19 or Cyp2b9 or Cyp2c29 or Cyp2c38 or Cyp2c39 or Cyp2c55 or Cyp2c65 or Cyp2c66 or Cyp2d22 or Cyp2e1 or Cyp2f2 or Cyp2j6 or Cyp2j9 or Cyp2s1 or Cyp2u1 or Cyp3a13 or Cyp3a25 or Cyp3a57 or Cyp3a59 or Cyp4b1 or Cyp4f14 or Cyp4x1.
- 2.1701e-06 prot_P28649 + pmet_MA-R00991_REV => 15(S)-HPETE in the cytosol. (reversible) (No1), encoded by Cyp19a1.
- 15(S)-HPETE + O2 + 2.0276e-05 prot_P48999 => 5,6-epoxytetraene + H2O2 in the cytosol. (No1), encoded by Alox5.
- 5,6-epoxytetraene + H2O => pmet_MA-R01020 in the cytosol. (arm), encoded by Ephx1 or Ephx2.
- 5.2411e-06 prot_Q9D379 + pmet_MA-R01020 => lipoxin B4 in the cytosol. (No1), encoded by Ephx1.
- lipoxin B4 => pmet_MA-R01020_REV in the cytosol. (reversible) (arm), encoded by Ephx1 or Ephx2.
- 5.2411e-06 prot_Q9D379 + pmet_MA-R01020_REV => 5,6-epoxytetraene + H2O in the cytosol. (reversible) (No1), encoded by Ephx1.
- 5,6-epoxytetraene + H2O => pmet_MA-R01025 in the cytosol. (arm), encoded by Ephx1 or Ephx2.
- 5.2411e-06 prot_Q9D379 + pmet_MA-R01025 => lipoxin A4 in the cytosol. (No1), encoded by Ephx1.
- lipoxin A4 => pmet_MA-R01025_REV in the cytosol. (reversible) (arm), encoded by Ephx1 or Ephx2.
- 5.2411e-06 prot_Q9D379 + pmet_MA-R01025_REV => 5,6-epoxytetraene + H2O in the cytosol. (reversible) (No1), encoded by Ephx1.
- 1.0404e-05 prot_P34914 + pmet_MA-R01025_REV => 5,6-epoxytetraene + H2O in the cytosol. (reversible) (No2), encoded by Ephx2.
- 1.0404e-05 prot_P34914 + pmet_MA-R01025 => lipoxin A4 in the cytosol. (No2), encoded by Ephx2.
- 1.0404e-05 prot_P34914 + pmet_MA-R01020_REV => 5,6-epoxytetraene + H2O in the cytosol. (reversible) (No2), encoded by Ephx2.
- 1.0404e-05 prot_P34914 + pmet_MA-R01020 => lipoxin B4 in the cytosol. (No2), encoded by Ephx2.
- 15(S)-HPETE + 2 GSH => pmet_MA-R00988_REV in the cytosol. (reversible) (arm), encoded by Gpx1 or Gpx2 or Gpx3 or Gpx4 or Gpx5 or Gpx6 or Gpx7 or Gpx8 or Prdx6.
- 1.3607e-06 prot_P11352 + pmet_MA-R00988_REV => 15(S)-HETE + GSSG + H2O in the cytosol. (reversible) (No1), encoded by Gpx1.
- 15(S)-HETE + NADP+ => 15-oxoETE + H+ + NADPH in the cytosol. MA-R00989 (EC 1.1.1.232), no gene assigned.
- 15(S)-HETE + NAD+ => 15-oxoETE + H+ + NADH in the cytosol. MA-R00990 (EC 1.1.1.232), no gene assigned.
- 1.3607e-06 prot_Q9JHC0 + pmet_MA-R00988_REV => 15(S)-HETE + GSSG + H2O in the cytosol. (reversible) (No2), encoded by Gpx2.
- 1.3607e-06 prot_P46412 + pmet_MA-R00988_REV => 15(S)-HETE + GSSG + H2O in the cytosol. (reversible) (No3), encoded by Gpx3.
- 3.0525e-06 prot_O70325 + pmet_MA-R00988_REV => 15(S)-HETE + GSSG + H2O in the cytosol. (reversible) (No4), encoded by Gpx4.
- 1.3607e-06 prot_P21765 + pmet_MA-R00988_REV => 15(S)-HETE + GSSG + H2O in the cytosol. (reversible) (No5), encoded by Gpx5.
- 1.3607e-06 prot_Q91WR8 + pmet_MA-R00988_REV => 15(S)-HETE + GSSG + H2O in the cytosol. (reversible) (No6), encoded by Gpx6.
- 1.3607e-06 prot_Q99LJ6 + pmet_MA-R00988_REV => 15(S)-HETE + GSSG + H2O in the cytosol. (reversible) (No7), encoded by Gpx7.
- 1.3607e-06 prot_Q9D7B7 + pmet_MA-R00988_REV => 15(S)-HETE + GSSG + H2O in the cytosol. (reversible) (No8), encoded by Gpx8.
- 1.3607e-06 prot_P99029 + pmet_MA-R00988_REV => 15(S)-HETE + GSSG + H2O in the cytosol. (reversible) (No9), encoded by Prdx6.
- 15(S)-HPETE => pmet_MA-R00993_REV in the cytosol. (reversible) (arm), encoded by Cyp19a1 or Cyp1a1 or Cyp1a2 or Cyp1b1 or Cyp2a4 or Cyp2b13 or Cyp2b19 or Cyp2b9 or Cyp2c29 or Cyp2c38 or Cyp2c39 or Cyp2c55 or Cyp2c65 or Cyp2c66 or Cyp2d22 or Cyp2e1 or Cyp2f2 or Cyp2j6 or Cyp2j9 or Cyp2s1 or Cyp2u1 or Cyp3a13 or Cyp3a25 or Cyp3a57 or Cyp3a59 or Cyp4b1 or Cyp4f14 or Cyp4x1.
- 2.1701e-06 prot_P28649 + pmet_MA-R00993_REV => 11h-14,15-EETA in the cytosol. (reversible) (No1), encoded by Cyp19a1.
- 11h-14,15-EETA => pmet_MA-R00993 in the cytosol. (arm), encoded by Cyp19a1 or Cyp1a1 or Cyp1a2 or Cyp1b1 or Cyp2a4 or Cyp2b13 or Cyp2b19 or Cyp2b9 or Cyp2c29 or Cyp2c38 or Cyp2c39 or Cyp2c55 or Cyp2c65 or Cyp2c66 or Cyp2d22 or Cyp2e1 or Cyp2f2 or Cyp2j6 or Cyp2j9 or Cyp2s1 or Cyp2u1 or Cyp3a13 or Cyp3a25 or Cyp3a57 or Cyp3a59 or Cyp4b1 or Cyp4f14 or Cyp4x1.
- 2.1701e-06 prot_P28649 + pmet_MA-R00993 => 15(S)-HPETE in the cytosol. (No1), encoded by Cyp19a1.
- 15(S)-HPETE + 5.8814e-06 prot_P39655 => 14,15-DiHETE in the cytosol. (reversible) (No1), encoded by Alox12.
- 14,15-DiHETE + 5.8814e-06 prot_P39655 => 15(S)-HPETE in the cytosol. (No1), encoded by Alox12.
- 14,15-DiHETE + 2 H+ + O2 + 2.0276e-05 prot_P48999 => H2O + lipoxin B4 in the cytosol. (No1), encoded by Alox5.
- 2.9551e-10 prot_P00184 + pmet_MA-R00993 => 15(S)-HPETE in the cytosol. (No2), encoded by Cyp1a1.
- 2.9551e-10 prot_P00186 + pmet_MA-R00993 => 15(S)-HPETE in the cytosol. (No3), encoded by Cyp1a2.
- 2.9551e-10 prot_Q64429 + pmet_MA-R00993 => 15(S)-HPETE in the cytosol. (No4), encoded by Cyp1b1.
- 2.1701e-06 prot_P15392 + pmet_MA-R00993 => 15(S)-HPETE in the cytosol. (No5), encoded by Cyp2a4.
- 2.1701e-06 prot_O55071 + pmet_MA-R00993 => 15(S)-HPETE in the cytosol. (No6), encoded by Cyp2b19.
- 2.1701e-06 prot_P12790 + pmet_MA-R00993 => 15(S)-HPETE in the cytosol. (No7), encoded by Cyp2b9.
- 2.1701e-06 prot_Q64458 + pmet_MA-R00993 => 15(S)-HPETE in the cytosol. (No8), encoded by Cyp2c29.
- 2.1701e-06 prot_P56655 + pmet_MA-R00993 => 15(S)-HPETE in the cytosol. (No9), encoded by Cyp2c38.
- 2.1701e-06 prot_P56656 + pmet_MA-R00993 => 15(S)-HPETE in the cytosol. (No10), encoded by Cyp2c39.
- 2.1701e-06 prot_Q9D816 + pmet_MA-R00993 => 15(S)-HPETE in the cytosol. (No11), encoded by Cyp2c55.
- 2.9394e-05 prot_Q05421 + pmet_MA-R00993 => 15(S)-HPETE in the cytosol. (No12), no gene assigned.
- 2.1701e-06 prot_P33267 + pmet_MA-R00993 => 15(S)-HPETE in the cytosol. (No13), no gene assigned.
- 2.1701e-06 prot_O54750 + pmet_MA-R00993 => 15(S)-HPETE in the cytosol. (No14), no gene assigned.
- 2.1701e-06 prot_Q9DBX6 + pmet_MA-R00993 => 15(S)-HPETE in the cytosol. (No15), encoded by Cyp2e1.
- 2.1701e-06 prot_Q9CX98 + pmet_MA-R00993 => 15(S)-HPETE in the cytosol. (No16), encoded by Cyp2f2.
- 2.1701e-06 prot_Q64464 + pmet_MA-R00993 => 15(S)-HPETE in the cytosol. (No17), encoded by Cyp2j6.
- 2.1701e-06 prot_O09158 + pmet_MA-R00993 => 15(S)-HPETE in the cytosol. (No18), no gene assigned.
- 2.1701e-06 prot_Q64462 + pmet_MA-R00993 => 15(S)-HPETE in the cytosol. (No19), encoded by Cyp2s1.
- 2.1701e-06 prot_Q9EP75 + pmet_MA-R00993 => 15(S)-HPETE in the cytosol. (No20), encoded by Cyp2u1.
- 2.1701e-06 prot_Q6A152 + pmet_MA-R00993 => 15(S)-HPETE in the cytosol. (No21), encoded by Cyp3a13.
- 11h-14,15-EETA + H2O => pmet_MA-R00994_REV in the cytosol. (reversible) (arm), encoded by Cyp19a1 or Cyp1a1 or Cyp1a2 or Cyp1b1 or Cyp2a4 or Cyp2b13 or Cyp2b19 or Cyp2b9 or Cyp2c29 or Cyp2c38 or Cyp2c39 or Cyp2c55 or Cyp2c65 or Cyp2c66 or Cyp2d22 or Cyp2e1 or Cyp2f2 or Cyp2j6 or Cyp2j9 or Cyp2s1 or Cyp2u1 or Cyp3a13 or Cyp3a25 or Cyp3a57 or Cyp3a59 or Cyp4b1 or Cyp4f14 or Cyp4x1.
- 2.1701e-06 prot_P28649 + pmet_MA-R00994_REV => 11,14,15-THETA in the cytosol. (reversible) (No1), encoded by Cyp19a1.
- 11,14,15-THETA => pmet_MA-R00994 in the cytosol. (arm), encoded by Cyp19a1 or Cyp1a1 or Cyp1a2 or Cyp1b1 or Cyp2a4 or Cyp2b13 or Cyp2b19 or Cyp2b9 or Cyp2c29 or Cyp2c38 or Cyp2c39 or Cyp2c55 or Cyp2c65 or Cyp2c66 or Cyp2d22 or Cyp2e1 or Cyp2f2 or Cyp2j6 or Cyp2j9 or Cyp2s1 or Cyp2u1 or Cyp3a13 or Cyp3a25 or Cyp3a57 or Cyp3a59 or Cyp4b1 or Cyp4f14 or Cyp4x1.
- 2.1701e-06 prot_P28649 + pmet_MA-R00994 => 11h-14,15-EETA + H2O in the cytosol. (No1), encoded by Cyp19a1.
- 2.9551e-10 prot_P00184 + pmet_MA-R00994 => 11h-14,15-EETA + H2O in the cytosol. (No2), encoded by Cyp1a1.
- 2.9551e-10 prot_P00186 + pmet_MA-R00994 => 11h-14,15-EETA + H2O in the cytosol. (No3), encoded by Cyp1a2.
- 2.9551e-10 prot_Q64429 + pmet_MA-R00994 => 11h-14,15-EETA + H2O in the cytosol. (No4), encoded by Cyp1b1.
- 2.1701e-06 prot_P15392 + pmet_MA-R00994 => 11h-14,15-EETA + H2O in the cytosol. (No5), encoded by Cyp2a4.
- 2.1701e-06 prot_O55071 + pmet_MA-R00994 => 11h-14,15-EETA + H2O in the cytosol. (No6), encoded by Cyp2b19.
- 2.1701e-06 prot_P12790 + pmet_MA-R00994 => 11h-14,15-EETA + H2O in the cytosol. (No7), encoded by Cyp2b9.
- 2.1701e-06 prot_Q64458 + pmet_MA-R00994 => 11h-14,15-EETA + H2O in the cytosol. (No8), encoded by Cyp2c29.
- 2.1701e-06 prot_P56655 + pmet_MA-R00994 => 11h-14,15-EETA + H2O in the cytosol. (No9), encoded by Cyp2c38.
- 2.1701e-06 prot_P56656 + pmet_MA-R00994 => 11h-14,15-EETA + H2O in the cytosol. (No10), encoded by Cyp2c39.
- 2.1701e-06 prot_Q9D816 + pmet_MA-R00994 => 11h-14,15-EETA + H2O in the cytosol. (No11), encoded by Cyp2c55.
- 2.9394e-05 prot_Q05421 + pmet_MA-R00994 => 11h-14,15-EETA + H2O in the cytosol. (No12), no gene assigned.
- 2.1701e-06 prot_P33267 + pmet_MA-R00994 => 11h-14,15-EETA + H2O in the cytosol. (No13), no gene assigned.
- 2.1701e-06 prot_O54750 + pmet_MA-R00994 => 11h-14,15-EETA + H2O in the cytosol. (No14), no gene assigned.
- 2.1701e-06 prot_Q9DBX6 + pmet_MA-R00994 => 11h-14,15-EETA + H2O in the cytosol. (No15), encoded by Cyp2e1.
- 2.1701e-06 prot_Q9CX98 + pmet_MA-R00994 => 11h-14,15-EETA + H2O in the cytosol. (No16), encoded by Cyp2f2.
- 2.1701e-06 prot_Q64464 + pmet_MA-R00994 => 11h-14,15-EETA + H2O in the cytosol. (No17), encoded by Cyp2j6.
- 2.1701e-06 prot_O09158 + pmet_MA-R00994 => 11h-14,15-EETA + H2O in the cytosol. (No18), no gene assigned.
- 2.1701e-06 prot_Q64462 + pmet_MA-R00994 => 11h-14,15-EETA + H2O in the cytosol. (No19), encoded by Cyp2s1.
- 2.1701e-06 prot_Q9EP75 + pmet_MA-R00994 => 11h-14,15-EETA + H2O in the cytosol. (No20), encoded by Cyp2u1.
- 2.1701e-06 prot_Q6A152 + pmet_MA-R00994 => 11h-14,15-EETA + H2O in the cytosol. (No21), encoded by Cyp3a13.
- 2.9551e-10 prot_P00184 + pmet_MA-R00994_REV => 11,14,15-THETA in the cytosol. (reversible) (No2), encoded by Cyp1a1.
- 2.9551e-10 prot_P00186 + pmet_MA-R00994_REV => 11,14,15-THETA in the cytosol. (reversible) (No3), encoded by Cyp1a2.
- 2.9551e-10 prot_Q64429 + pmet_MA-R00994_REV => 11,14,15-THETA in the cytosol. (reversible) (No4), encoded by Cyp1b1.
- 2.1701e-06 prot_P15392 + pmet_MA-R00994_REV => 11,14,15-THETA in the cytosol. (reversible) (No5), encoded by Cyp2a4.
- 2.1701e-06 prot_O55071 + pmet_MA-R00994_REV => 11,14,15-THETA in the cytosol. (reversible) (No6), encoded by Cyp2b19.
- 2.1701e-06 prot_P12790 + pmet_MA-R00994_REV => 11,14,15-THETA in the cytosol. (reversible) (No7), encoded by Cyp2b9.
- 2.1701e-06 prot_Q64458 + pmet_MA-R00994_REV => 11,14,15-THETA in the cytosol. (reversible) (No8), encoded by Cyp2c29.
- 2.1701e-06 prot_P56655 + pmet_MA-R00994_REV => 11,14,15-THETA in the cytosol. (reversible) (No9), encoded by Cyp2c38.
- 2.1701e-06 prot_P56656 + pmet_MA-R00994_REV => 11,14,15-THETA in the cytosol. (reversible) (No10), encoded by Cyp2c39.
- 2.1701e-06 prot_Q9D816 + pmet_MA-R00994_REV => 11,14,15-THETA in the cytosol. (reversible) (No11), encoded by Cyp2c55.
- 2.9394e-05 prot_Q05421 + pmet_MA-R00994_REV => 11,14,15-THETA in the cytosol. (reversible) (No12), no gene assigned.
- 2.1701e-06 prot_P33267 + pmet_MA-R00994_REV => 11,14,15-THETA in the cytosol. (reversible) (No13), no gene assigned.
- 2.1701e-06 prot_O54750 + pmet_MA-R00994_REV => 11,14,15-THETA in the cytosol. (reversible) (No14), no gene assigned.
- 2.1701e-06 prot_Q9DBX6 + pmet_MA-R00994_REV => 11,14,15-THETA in the cytosol. (reversible) (No15), encoded by Cyp2e1.
- 2.1701e-06 prot_Q9CX98 + pmet_MA-R00994_REV => 11,14,15-THETA in the cytosol. (reversible) (No16), encoded by Cyp2f2.
- 2.1701e-06 prot_Q64464 + pmet_MA-R00994_REV => 11,14,15-THETA in the cytosol. (reversible) (No17), encoded by Cyp2j6.
- 2.1701e-06 prot_O09158 + pmet_MA-R00994_REV => 11,14,15-THETA in the cytosol. (reversible) (No18), no gene assigned.
- 2.1701e-06 prot_Q64462 + pmet_MA-R00994_REV => 11,14,15-THETA in the cytosol. (reversible) (No19), encoded by Cyp2s1.
- 2.1701e-06 prot_Q9EP75 + pmet_MA-R00994_REV => 11,14,15-THETA in the cytosol. (reversible) (No20), encoded by Cyp2u1.
- 2.1701e-06 prot_Q6A152 + pmet_MA-R00994_REV => 11,14,15-THETA in the cytosol. (reversible) (No21), encoded by Cyp3a13.
- 2.9551e-10 prot_P00184 + pmet_MA-R00993_REV => 11h-14,15-EETA in the cytosol. (reversible) (No2), encoded by Cyp1a1.
- 2.9551e-10 prot_P00186 + pmet_MA-R00993_REV => 11h-14,15-EETA in the cytosol. (reversible) (No3), encoded by Cyp1a2.
- 2.9551e-10 prot_Q64429 + pmet_MA-R00993_REV => 11h-14,15-EETA in the cytosol. (reversible) (No4), encoded by Cyp1b1.
- 2.1701e-06 prot_P15392 + pmet_MA-R00993_REV => 11h-14,15-EETA in the cytosol. (reversible) (No5), encoded by Cyp2a4.
- 2.1701e-06 prot_O55071 + pmet_MA-R00993_REV => 11h-14,15-EETA in the cytosol. (reversible) (No6), encoded by Cyp2b19.
- 2.1701e-06 prot_P12790 + pmet_MA-R00993_REV => 11h-14,15-EETA in the cytosol. (reversible) (No7), encoded by Cyp2b9.
- 2.1701e-06 prot_Q64458 + pmet_MA-R00993_REV => 11h-14,15-EETA in the cytosol. (reversible) (No8), encoded by Cyp2c29.
- 2.1701e-06 prot_P56655 + pmet_MA-R00993_REV => 11h-14,15-EETA in the cytosol. (reversible) (No9), encoded by Cyp2c38.
- 2.1701e-06 prot_P56656 + pmet_MA-R00993_REV => 11h-14,15-EETA in the cytosol. (reversible) (No10), encoded by Cyp2c39.
- 2.1701e-06 prot_Q9D816 + pmet_MA-R00993_REV => 11h-14,15-EETA in the cytosol. (reversible) (No11), encoded by Cyp2c55.
- 2.9394e-05 prot_Q05421 + pmet_MA-R00993_REV => 11h-14,15-EETA in the cytosol. (reversible) (No12), no gene assigned.
- 2.1701e-06 prot_P33267 + pmet_MA-R00993_REV => 11h-14,15-EETA in the cytosol. (reversible) (No13), no gene assigned.
- 2.1701e-06 prot_O54750 + pmet_MA-R00993_REV => 11h-14,15-EETA in the cytosol. (reversible) (No14), no gene assigned.
- 2.1701e-06 prot_Q9DBX6 + pmet_MA-R00993_REV => 11h-14,15-EETA in the cytosol. (reversible) (No15), encoded by Cyp2e1.
- 2.1701e-06 prot_Q9CX98 + pmet_MA-R00993_REV => 11h-14,15-EETA in the cytosol. (reversible) (No16), encoded by Cyp2f2.
- 2.1701e-06 prot_Q64464 + pmet_MA-R00993_REV => 11h-14,15-EETA in the cytosol. (reversible) (No17), encoded by Cyp2j6.
- 2.1701e-06 prot_O09158 + pmet_MA-R00993_REV => 11h-14,15-EETA in the cytosol. (reversible) (No18), no gene assigned.
- 2.1701e-06 prot_Q64462 + pmet_MA-R00993_REV => 11h-14,15-EETA in the cytosol. (reversible) (No19), encoded by Cyp2s1.